One subsystem of Generated from BioCyc Pathway/Genome Database (SystemsBioinformatics/pub-data), a genome-scale metabolic model of an organism or community that the file does not name: 3 reactions and 3 genes.

1. Xanthosine-5'-phosphate:ammonia ligase (AMP-forming)
   XMP + ammonium + ATP => GMP + AMP + 2 H+ + diphosphate  (CCO-CYTOSOL)
   Genes: (BP1437) or (BP2624)
   Note: BIOCYC: GMP-SYN-NH3-RXN

2. ATP:(d)GMP phosphotransferase, EC 2.7.4.8
   GMP + ATP <=> GDP + ADP  (CCO-CYTOSOL)
   Genes: BP1578
   Note: BIOCYC: GUANYL-KIN-RXN

3. Xanthosine-5'-phosphate:L-glutamine amido-ligase (AMP-forming), EC 6.3.5.2
   XMP + L-glutamine + ATP + H2O => GMP + L-glutamate + AMP + 2 H+ + diphosphate  (CCO-CYTOSOL)
   Genes: (BP2624) or (BP1437)
   Note: BIOCYC: GMP-SYN-GLUT-RXN

Subsystem: PWY-7221, PWY-7228